# Biosynthesis of cofactors - Mariniblastus fucicola (part 2 of 2)
KEGG pathway mff01240
Organism: Mariniblastus fucicola (Prokaryotes > Bacteria > Planctomycetota > Mariniblastus)
Genes are placed on KEGG's reference pathway by orthology. The organism may not use every step.

## NAD biosynthesis, tryptophan => quinolinate => NAD (module M00912, partly present)
7. Quinolinate => Nicotinate D-ribonucleotide. Nicotinate D-ribonucleotide + Diphosphate + CO2 <=> Quinolinate + 5-Phospho-alpha-D-ribose 1-diphosphate (R03348, EC 2.4.2.19). Catalysed by nicotinate-nucleotide pyrophosphorylase (carboxylating): nadC (MFFC18_08290).
8. Nicotinate D-ribonucleotide => Deamino-NAD+. ATP + Nicotinate D-ribonucleotide <=> Diphosphate + Deamino-NAD+ (R03005, EC 2.7.7.18). Catalysed by nicotinate-nucleotide adenylyltransferase: nadD (MFFC18_03530).
9. Deamino-NAD+ => NAD+. ATP + Deamino-NAD+ + L-Glutamine + H2O <=> AMP + Diphosphate + NAD+ + L-Glutamate (R00257, EC 6.3.5.1). Catalysed by NAD+ synthase (glutamine-hydrolysing): nadE (MFFC18_10950).

## Pyridoxal phosphate biosynthesis, erythrose-4P => pyridoxal-P (module M00124, partly present)
1. D-Erythrose 4-phosphate <=> 4-Phospho-D-erythronate. Reaction R01825. No gene is listed for this step.
2. 4-Phospho-D-erythronate <=> 2-Oxo-3-hydroxy-4-phosphobutanoate. Reaction R04210. No gene is listed for this step.
3. 2-Oxo-3-hydroxy-4-phosphobutanoate <=> O-Phospho-4-hydroxy-L-threonine. O-Phospho-4-hydroxy-L-threonine + 2-Oxoglutarate <=> 2-Oxo-3-hydroxy-4-phosphobutanoate + L-Glutamate (R05085, EC 2.6.1.52). Catalysed by phosphoserine aminotransferase: serC (MFFC18_37130).
4. O-Phospho-4-hydroxy-L-threonine => 2-Amino-3-oxo-4-phosphonooxybutyrate. O-Phospho-4-hydroxy-L-threonine + NAD+ <=> 2-Amino-3-oxo-4-phosphonooxybutyrate + NADH + H+ (R05681, EC 1.1.1.262). Catalysed by 4-hydroxythreonine-4-phosphate dehydrogenase: pdxA (MFFC18_01690).
5. 2-Amino-3-oxo-4-phosphonooxybutyrate => 3-Amino-2-oxopropyl phosphate. 2-Amino-3-oxo-4-phosphonooxybutyrate <=> 3-Amino-2-oxopropyl phosphate + CO2 (R07406, EC 1.1.1.262). Catalysed by 4-hydroxythreonine-4-phosphate dehydrogenase: pdxA.
6. 3-Amino-2-oxopropyl phosphate => Pyridoxine phosphate. 3-Amino-2-oxopropyl phosphate + 1-Deoxy-D-xylulose 5-phosphate <=> Pyridoxine phosphate + Orthophosphate + 2 H2O (R05838, EC 2.6.99.2). Catalysed by pyridoxine 5-phosphate synthase: pdxJ (MFFC18_33290).
7. Pyridoxine phosphate => Pyridoxal phosphate. Pyridoxine phosphate + Oxygen <=> Hydrogen peroxide + Pyridoxal phosphate (R00278, EC 1.4.3.5). Catalysed by pyridoxamine 5'-phosphate oxidase: pdxH (MFFC18_13760).

## Thiamine biosynthesis, prokaryotes, AIR (+ DXP/glycine) => TMP/TPP (module M00895, partly present)
1. Sulfur-carrier protein => Adenylyl-[sulfur-carrier protein]. Reaction R07459. No gene is listed for this step.
2. Adenylyl-[sulfur-carrier protein] => Thiocarboxy-[sulfur-carrier protein]. Reaction R07461. No gene is listed for this step.
3. New starting compound: Glycine => Iminoglycine. Glycine + Oxygen <=> Iminoglycine + Hydrogen peroxide (R07463, EC 1.4.3.19). Catalysed by glycine oxidase: hcnC (MFFC18_42990).
4. 1-Deoxy-D-xylulose 5-phosphate + Iminoglycine + Thiocarboxy-[sulfur-carrier protein] => 2-[(2R,5Z)-2-Carboxy-4-methylthiazol-5(2H)-ylidene]ethyl phosphate. 1-Deoxy-D-xylulose 5-phosphate + Iminoglycine + Thiocarboxy-[sulfur-carrier protein] <=> 2-[(2R,5Z)-2-Carboxy-4-methylthiazol-5(2H)-ylidene]ethyl phosphate + Sulfur-carrier protein + 2 H2O (R10247, EC 2.8.1.10). Catalysed by thiazole synthase: thiG (MFFC18_38960).
5. 2-[(2R,5Z)-2-Carboxy-4-methylthiazol-5(2H)-ylidene]ethyl phosphate => 2-(2-Carboxy-4-methylthiazol-5-yl)ethyl phosphate. Reaction R09977. No gene is listed for this step.
6. New starting compound: Aminoimidazole ribotide => 4-Amino-2-methyl-5-(phosphooxymethyl)pyrimidine. Aminoimidazole ribotide + S-Adenosyl-L-methionine <=> 4-Amino-2-methyl-5-(phosphooxymethyl)pyrimidine + 5'-Deoxyadenosine + L-Methionine + Formate + CO (R03472, EC 4.1.99.17). Catalysed by phosphomethylpyrimidine synthase: thiC (MFFC18_38080).
7. 4-Amino-2-methyl-5-(phosphooxymethyl)pyrimidine => 4-Amino-5-hydroxymethyl-2-methylpyrimidine diphosphate. Reaction R04509. No gene is listed for this step.
8. 4-Amino-5-hydroxymethyl-2-methylpyrimidine diphosphate + 2-(2-Carboxy-4-methylthiazol-5-yl)ethyl phosphate => Thiamin monophosphate. 4-Amino-5-hydroxymethyl-2-methylpyrimidine diphosphate + 2-(2-Carboxy-4-methylthiazol-5-yl)ethyl phosphate <=> Thiamin monophosphate + Diphosphate + CO2 (R10712, EC 2.5.1.3). Catalysed by thiamine-phosphate pyrophosphorylase: thiE (MFFC18_39970).
9. Thiamin monophosphate => Thiamin diphosphate. ATP + Thiamin monophosphate <=> ADP + Thiamin diphosphate (R00617, EC 2.7.4.16). Catalysed by thiamine-monophosphate kinase: thiL (MFFC18_24390).

## Ascorbate biosynthesis, animals, glucose-1P => ascorbate (module M00129, partly present)
1. D-Glucose 1-phosphate => UDP-glucose. UTP + D-Glucose 1-phosphate <=> Diphosphate + UDP-glucose (R00289, EC 2.7.7.9). Catalysed by UTP--glucose-1-phosphate uridylyltransferase: gtaB (MFFC18_06580).
2. UDP-glucose => UDP-glucuronate. UDP-glucose + H2O + 2 NAD+ <=> UDP-glucuronate + 2 NADH + 2 H+ (R00286, EC 1.1.1.22). Catalysed by UDPglucose 6-dehydrogenase: tuaD (MFFC18_01310).
3. UDP-glucuronate => beta-D-Glucuronoside. Reaction R01383. No gene is listed for this step.
4. beta-D-Glucuronoside => D-Glucuronate. Reaction R01478. No gene is listed for this step.
5. D-Glucuronate => L-Gulonate. L-Gulonate + NADP+ <=> D-Glucuronate + NADPH + H+ (R01481, EC 1.1.1.2). Catalysed by alcohol dehydrogenase (NADP+): dkgA_1 (MFFC18_27540).
6. L-Gulonate => L-Gulono-1,4-lactone. L-Gulono-1,4-lactone + H2O <=> L-Gulonate (R02933, EC 3.1.1.17). Catalysed by gluconolactonase: gnl (MFFC18_41260).
7. L-Gulono-1,4-lactone => Ascorbate. Reaction R03184 then R00647 or R10053. No gene is listed for this step.

## Pantothenate biosynthesis, valine/L-aspartate => pantothenate (module M00119, partly present)
1. L-Valine <=> 3-Methyl-2-oxobutanoic acid. L-Valine + 2-Oxoglutarate <=> 3-Methyl-2-oxobutanoic acid + L-Glutamate (R01214, EC 2.6.1.42). Catalysed by branched-chain amino acid aminotransferase: ilvE (MFFC18_40580).
2. 3-Methyl-2-oxobutanoic acid => 2-Dehydropantoate. 5,10-Methylenetetrahydrofolate + 3-Methyl-2-oxobutanoic acid + H2O <=> Tetrahydrofolate + 2-Dehydropantoate (R01226, EC 2.1.2.11). Catalysed by 3-methyl-2-oxobutanoate hydroxymethyltransferase: panB_1 (MFFC18_09900), panB_2 (MFFC18_15380).
3. 2-Dehydropantoate => (R)-Pantoate. Reaction R02472. No gene is listed for this step.
4. New starting compound: L-Aspartate => beta-Alanine. L-Aspartate <=> beta-Alanine + CO2 (R00489, EC 4.1.1.11). Catalysed by aspartate 1-decarboxylase: panD (MFFC18_31740).
5. (R)-Pantoate + beta-Alanine => Pantothenate. ATP + (R)-Pantoate + beta-Alanine <=> AMP + Diphosphate + Pantothenate (R02473, EC 6.3.2.1). Catalysed by pantoate--beta-alanine ligase: panC (MFFC18_45570).

## Methanofuran biosynthesis (module M00935, partly present)
1. D-Glyceraldehyde 3-phosphate => (5-Formylfuran-3-yl)methyl phosphate. (5-Formylfuran-3-yl)methyl phosphate + Orthophosphate + 2 H2O <=> 2 D-Glyceraldehyde 3-phosphate (R10935, EC 4.2.3.153). Catalysed by (5-formylfuran-3-yl)methyl phosphate synthase: MFFC18_15900.
2. (5-Formylfuran-3-yl)methyl phosphate => [5-(Aminomethyl)furan-3-yl]methyl phosphate. Reaction R11038. No gene is listed for this step.
3. [5-(Aminomethyl)furan-3-yl]methyl phosphate => [5-(Aminomethyl)furan-3-yl]methyl diphosphate. [5-(Aminomethyl)furan-3-yl]methyl phosphate + ATP <=> [5-(Aminomethyl)furan-3-yl]methyl diphosphate + ADP (R11039, EC 2.7.4.31). Catalysed by 5-(aminomethyl)-3-furanmethanol phosphate kinase: MFFC18_12340.
4. New starting compound: L-Tyrosine => Tyramine. Reaction R00736. No gene is listed for this step.
5. Tyramine => gamma-Glutamyltyramine. ATP + Tyramine + L-Glutamate <=> ADP + Orthophosphate + gamma-Glutamyltyramine (R10902, EC 6.3.4.24). Catalysed by tyramine---L-glutamate ligase: MFFC18_09560.
6. [5-(Aminomethyl)furan-3-yl]methyl diphosphate + gamma-Glutamyltyramine => (4-{4-[2-(gamma-L-Glutamylamino)ethyl]phenoxymethyl}furan-2-yl)methanamine. [5-(Aminomethyl)furan-3-yl]methyl diphosphate + gamma-Glutamyltyramine <=> (4-{4-[2-(gamma-L-Glutamylamino)ethyl]phenoxymethyl}furan-2-yl)methanamine + Diphosphate (R11040, EC 2.5.1.131). Catalysed by (4-(4-[2-(gamma-L-glutamylamino)ethyl]phenoxymethyl)furan-2-yl)methanamine synthase: MFFC18_12350.

## Lipoic acid biosynthesis, plants and bacteria, octanoyl-ACP => dihydrolipoyl-E2/H (module M00881, partly present)
1. Octanoyl-[acp] => [Lipoyl-carrier protein E2]-N6-octanoyl-L-lysine. Reaction R12427. No gene is listed for this step.
2. [Lipoyl-carrier protein E2]-N6-octanoyl-L-lysine => Enzyme N6-(dihydrolipoyl)lysine. [Lipoyl-carrier protein E2]-N6-octanoyl-L-lysine + [Fe-S] cluster scaffold protein carrying a [4Fe-4S]2+ cluster + 2 S-Adenosyl-L-methionine + 2 Reduced [2Fe-2S] ferredoxin + 8 H+ <=> Enzyme N6-(dihydrolipoyl)lysine + [Fe-S] cluster scaffold protein + 2 Hydrogen sulfide + 4 Fe2+ + 2 L-Methionine + 2 5'-Deoxyadenosine + 2 Oxidized [2Fe-2S] ferredoxin (R12423, EC 2.8.1.8). Catalysed by lipoyl synthase: lipA (MFFC18_38940).
3. From the substrate of step 1: Octanoyl-[acp] => [Glycine cleavage system H]-N6-octanoyl-L-lysine. Octanoyl-[acp] + Glycine cleavage system H <=> [Glycine cleavage system H]-N6-octanoyl-L-lysine + Acyl-carrier protein (R12428, EC 2.3.1.181). Catalysed by lipoyl(octanoyl) transferase: lipM (MFFC18_40340).
4. [Glycine cleavage system H]-N6-octanoyl-L-lysine => Dihydrolipoylprotein. [Glycine cleavage system H]-N6-octanoyl-L-lysine + [Fe-S] cluster scaffold protein carrying a [4Fe-4S]2+ cluster + 2 S-Adenosyl-L-methionine + 2 Reduced [2Fe-2S] ferredoxin + 8 H+ <=> Dihydrolipoylprotein + [Fe-S] cluster scaffold protein + 2 Hydrogen sulfide + 4 Fe2+ + 2 L-Methionine + 2 5'-Deoxyadenosine + 2 Oxidized [2Fe-2S] ferredoxin (R12424, EC 2.8.1.8). Catalysed by lipoyl synthase: lipA.

## Further reactions
  Uroporphyrinogen III => Precorrin 2. 2 S-Adenosyl-L-methionine + Uroporphyrinogen III <=> 2 S-Adenosyl-L-homocysteine + Precorrin 2 (R03194, EC 2.1.1.107). Catalysed by uroporphyrin-III C-methyltransferase: sumT (MFFC18_43970).
  Sirohydrochlorin => Cobalt-sirohydrochlorin. Sirohydrochlorin + Cobalt ion <=> Cobalt-sirohydrochlorin + 2 H+ (R05807, EC 4.99.1.3). Catalysed by sirohydrochlorin cobaltochelatase: MFFC18_43980.
  Demethylmenaquinol => Menaquinol. Demethylmenaquinol + S-Adenosyl-L-methionine <=> Menaquinol + S-Adenosyl-L-homocysteine (R09736, EC 2.1.1.163). Catalysed by demethylmenaquinone methyltransferase / 2-methoxy-6-polyprenyl-1,4-benzoquinol methylase: ubiE_1 (MFFC18_03370).
  4-Hydroxybenzoate + all-trans-Polyprenyl diphosphate => 4-Hydroxy-3-polyprenylbenzoate. all-trans-Polyprenyl diphosphate + 4-Hydroxybenzoate <=> 4-Hydroxy-3-polyprenylbenzoate + Diphosphate (R05000, EC 2.5.1.39). Catalysed by 4-hydroxybenzoate polyprenyltransferase: ubiA (MFFC18_03400).
  4-Hydroxy-3-polyprenylbenzoate => 2-Polyprenylphenol. 2-Polyprenylphenol + CO2 <=> 4-Hydroxy-3-polyprenylbenzoate (R04985, EC 4.1.1.98). Catalysed by 4-hydroxy-3-polyprenylbenzoate decarboxylase: MFFC18_49160; flavin prenyltransferase: MFFC18_03380.
  2-Methoxy-6-all-trans-polyprenyl-1,4-benzoquinol => 5-Methoxy-2-methyl-3-(all-trans-polyprenyl)benzene-1,4-diol. S-Adenosyl-L-methionine + 2-Methoxy-6-all-trans-polyprenyl-1,4-benzoquinol <=> S-Adenosyl-L-homocysteine + 5-Methoxy-2-methyl-3-(all-trans-polyprenyl)benzene-1,4-diol (R09737, EC 2.1.1.201). Catalysed by demethylmenaquinone methyltransferase / 2-methoxy-6-polyprenyl-1,4-benzoquinol methylase: ubiE_1.
  Cob(II)yrinate a,c diamide => Adenosyl cobyrinate a,c diamide. 2 ATP + 2 Cob(II)yrinate a,c diamide + [Reduced NADPH---hemoprotein reductase] <=> 2 Triphosphate + 2 Adenosyl cobyrinate a,c diamide + [Oxidized NADPH---hemoprotein reductase] (R12184, EC 2.5.1.17). Catalysed by cob(I)alamin adenosyltransferase: yvqK (MFFC18_49090).
  D-Fructose 6-phosphate => D-Mannose 6-phosphate. D-Mannose 6-phosphate <=> D-Fructose 6-phosphate (R00772, EC 5.3.1.8). Catalysed by mannose-6-phosphate isomerase: gmuF (MFFC18_45460).
  6-(Hydroxymethyl)-7,8-dihydropterin => Dihydropteroate. 6-(Hydroxymethyl)-7,8-dihydropterin + 4-Aminobenzoate <=> Dihydropteroate + H2O (R03066, EC 2.5.1.15). Catalysed by dihydropteroate synthase: folP (MFFC18_04580).
  6-Hydroxymethyl-7,8-dihydropterin diphosphate => Dihydropteroate. 6-Hydroxymethyl-7,8-dihydropterin diphosphate + 4-Aminobenzoate <=> Diphosphate + Dihydropteroate (R03067, EC 2.5.1.15). Catalysed by dihydropteroate synthase: folP.
  Dihydropteroate => Dihydrofolate. ATP + Dihydropteroate + L-Glutamate <=> ADP + Orthophosphate + Dihydrofolate (R02237, EC 6.3.2.12, 6.3.2.17). Catalysed by dihydrofolate synthase / folylpolyglutamate synthase: MFFC18_13920.
  Dihydrofolate <=> Tetrahydrofolate. Tetrahydrofolate + NAD+ <=> Dihydrofolate + NADH + H+ (R00936, EC 1.5.1.3). Catalysed by dihydrofolate reductase: dfrA (MFFC18_04410).
  Dihydrofolate <=> Tetrahydrofolate. Tetrahydrofolate + NADP+ <=> Dihydrofolate + NADPH + H+ (R00939, EC 1.5.1.3). Catalysed by dihydrofolate reductase: dfrA.
  Thiamin monophosphate => Thiamine. Thiamin monophosphate + H2O <=> Thiamine + Orthophosphate (R02135, EC 3.1.3.1). Catalysed by alkaline phosphatase: phoA (MFFC18_31360).
  (2R)-O-Phospho-3-sulfolactate => (2R)-3-Sulfolactate. (2R)-O-Phospho-3-sulfolactate + H2O <=> (2R)-3-Sulfolactate + Orthophosphate (R05789, EC 3.1.3.71). Catalysed by 2-phosphosulfolactate phosphatase: comB (MFFC18_03310).
  3-Aminopropanal => beta-Alanine. 3-Aminopropanal + NAD+ + H2O <=> beta-Alanine + NADH + H+ (R00904, EC 1.2.1.3). Catalysed by aldehyde dehydrogenase (NAD+): aldA (MFFC18_28880).
  8-Amino-7-(carboxyamino)nonanoate => Dethiobiotin. 8-Amino-7-(carboxyamino)nonanoate + ATP <=> Dethiobiotin + ADP + Orthophosphate (R12934, EC 6.3.3.3). Catalysed by dethiobiotin synthetase: bioD1.
  gamma-L-Glutamyl-L-cysteine => Glutathione. ATP + gamma-L-Glutamyl-L-cysteine + Glycine <=> ADP + Orthophosphate + Glutathione (R00497, EC 6.3.2.3). Catalysed by glutathione synthase: gshB_1 (MFFC18_02420), gshB_2 (MFFC18_37020).
  7,8-Dihydroneopterin 3'-triphosphate => 7,8-Dihydroneopterin. 7,8-Dihydroneopterin 3'-triphosphate + 3 H2O <=> 7,8-Dihydroneopterin + 3 Orthophosphate (R04620, EC 3.1.3.1). Catalysed by alkaline phosphatase: phoA; alkaline phosphatase D: MFFC18_42350.
  Chorismate => 4-Amino-4-deoxychorismate. Chorismate + L-Glutamine <=> 4-Amino-4-deoxychorismate + L-Glutamate (R01716, EC 2.6.1.85). Catalysed by para-aminobenzoate synthetase component II: pabA_1 (MFFC18_10720); para-aminobenzoate synthetase component I: pabB (MFFC18_33360).
  Heme => Heme O. Heme + H2O + trans,trans-Farnesyl diphosphate <=> Heme O + Diphosphate (R07411, EC 2.5.1.141). Catalysed by heme o synthase: ctaB1 (MFFC18_49830).
  Heme O => Heme A. Heme O + H2O + 2 Acceptor <=> Heme A + 2 Reduced acceptor (R07412, EC 1.17.99.9). Catalysed by heme a synthase: ctaA (MFFC18_49820).
  GTP => 7,8-Dihydroneopterin 3'-triphosphate. GTP + H2O <=> 7,8-Dihydroneopterin 3'-triphosphate + Formate (R00424, EC 3.5.4.16). Catalysed by GTP cyclohydrolase IA: folE (MFFC18_32320).
  7,8-Dihydroneopterin 3'-triphosphate => 6-Pyruvoyltetrahydropterin. 7,8-Dihydroneopterin 3'-triphosphate <=> 6-Pyruvoyltetrahydropterin + Triphosphate (R04286, EC 4.2.3.12). Catalysed by 6-pyruvoyltetrahydropterin/6-carboxytetrahydropterin synthase: queD_1 (MFFC18_30810), queD_2 (MFFC18_33940), MFFC18_40210.
  4-Methyl-5-(2-phosphooxyethyl)thiazole + 4-Amino-5-hydroxymethyl-2-methylpyrimidine diphosphate => Thiamin monophosphate. 4-Amino-5-hydroxymethyl-2-methylpyrimidine diphosphate + 4-Methyl-5-(2-phosphooxyethyl)thiazole <=> Diphosphate + Thiamin monophosphate (R03223, EC 2.5.1.3). Catalysed by thiamine-phosphate pyrophosphorylase: thiE.
  NAD+ => NADP+. ATP + NAD+ <=> ADP + NADP+ (R00104, EC 2.7.1.23). Catalysed by NAD+ kinase: ppnK (MFFC18_35500).
  Dihydrofolate <=> Folate. Dihydrofolate + NAD+ <=> Folate + NADH + H+ (R02235, EC 1.5.1.3). Catalysed by dihydrofolate reductase: dfrA.
  Folate => Tetrahydrofolate. Tetrahydrofolate + 2 NAD+ <=> Folate + 2 NADH + 2 H+ (R00937, EC 1.5.1.3). Catalysed by dihydrofolate reductase: dfrA.
  Tetrahydrofolate <=> THF-L-glutamate. ATP + Tetrahydrofolate + L-Glutamate <=> ADP + Orthophosphate + THF-L-glutamate (R00942, EC 6.3.2.17). Catalysed by dihydrofolate synthase / folylpolyglutamate synthase: MFFC18_13920.
  Folate => Tetrahydrofolate. Tetrahydrofolate + 2 NADP+ <=> Folate + 2 NADPH + 2 H+ (R00940, EC 1.5.1.3). Catalysed by dihydrofolate reductase: dfrA.
  Dihydrofolate <=> Folate. Dihydrofolate + NADP+ <=> Folate + NADPH + H+ (R02236, EC 1.5.1.3). Catalysed by dihydrofolate reductase: dfrA.
  UDP-glucuronate <=> UDP-D-galacturonate (R01385, EC 5.1.3.6). Catalysed by UDP-glucuronate 4-epimerase: MFFC18_01280, MFFC18_01330.
  Enzyme N6-(dihydrolipoyl)lysine <=> Enzyme N6-(lipoyl)lysine. Enzyme N6-(dihydrolipoyl)lysine + NAD+ <=> Enzyme N6-(lipoyl)lysine + NADH + H+ (R07618, EC 1.8.1.4). Catalysed by dihydrolipoyl dehydrogenase: lpdA (MFFC18_10780), lpd (MFFC18_16400).
  L-Methionine => S-Adenosyl-L-methionine. Orthophosphate + Diphosphate + S-Adenosyl-L-methionine <=> ATP + L-Methionine + H2O (R00177, EC 2.5.1.6). Catalysed by S-adenosylmethionine synthetase: metK (MFFC18_38410).
  Cob(I)alamin => Cobamide coenzyme. ATP + Cob(I)alamin <=> Triphosphate + Cobamide coenzyme (R01492, EC 2.5.1.17). Catalysed by cob(I)alamin adenosyltransferase: yvqK.
  3-(4-Hydroxyphenyl)pyruvate => Homogentisate. 3-(4-Hydroxyphenyl)pyruvate + Oxygen <=> Homogentisate + CO2 (R02521, EC 1.13.11.27). Catalysed by 4-hydroxyphenylpyruvate dioxygenase: hpd (MFFC18_30900).
  5,6,7,8-Tetrahydromethanopterin => Tetrahydrosarcinapterin. ATP + 5,6,7,8-Tetrahydromethanopterin + L-Glutamate <=> ADP + Orthophosphate + Tetrahydrosarcinapterin (R09594, EC 6.3.2.33). Catalysed by tetrahydromethanopterin:alpha-L-glutamate ligase: rimK_2 (MFFC18_17590).
  L-Cysteine => [Enzyme]-S-sulfanylcysteine. [Enzyme]-cysteine + L-Cysteine <=> [Enzyme]-S-sulfanylcysteine + L-Alanine (R07460, EC 2.8.1.7). Catalysed by cysteine desulfurase: iscS_1 (MFFC18_26230), iscS_2 (MFFC18_37150), iscS_3 (MFFC18_50810), iscS_4 (MFFC18_52000).
  Octanoic acid => [Lipoyl-carrier protein E2]-N6-octanoyl-L-lysine. ATP + Octanoic acid + Lipoyl-carrier protein E2 <=> [Lipoyl-carrier protein E2]-N6-octanoyl-L-lysine + AMP + Diphosphate (R12429, EC 6.3.1.20). Catalysed by lipoate---protein ligase: lplA (MFFC18_15750).
  7,8-Dihydrobiopterin => Tetrahydrobiopterin. Tetrahydrobiopterin + NADP+ <=> 7,8-Dihydrobiopterin + NADPH + H+ (R11765, EC 1.5.1.3). Catalysed by dihydrofolate reductase: dfrA.
  THF-polyglutamate <=> THF-polyglutamate. ATP + THF-polyglutamate(n) + L-Glutamate <=> ADP + Orthophosphate + THF-polyglutamate(n+1) (R04241, EC 6.3.2.17). Catalysed by dihydrofolate synthase / folylpolyglutamate synthase: MFFC18_13920.

## Modules complete in this genome
  Adenine ribonucleotide biosynthesis, IMP => ADP,ATP (M00049)
  Pyrimidine ribonucleotide biosynthesis, UMP => UDP/UTP,CDP/CTP (M00052)
  C1-unit interconversion, prokaryotes (M00140)
  Coenzyme A biosynthesis, pantothenate => CoA (M00120)
  Biotin biosynthesis, pimeloyl-ACP/CoA => biotin (M00123)
  Pimeloyl-ACP biosynthesis, BioC-BioH pathway, malonyl-ACP => pimeloyl-ACP (M00572)
  Molybdenum cofactor biosynthesis, GTP => molybdenum cofactor (M00880)
  Menaquinone biosynthesis, futalosine pathway (M00930)
